Glycolysis / Gluconeogenesis - Pantoea sp. SO10
KEGG pathway pans00010
Organism: Pantoea sp. SO10 (Prokaryotes > Bacteria > Enterobacteria > Pantoea)
Projected from a reference pathway through KEGG orthologs, so not all of it need apply to this organism.
Class: Metabolism > Carbohydrate metabolism

[Glycolysis (Embden-Meyerhof pathway), glucose => pyruvate (module M00001, complete in this genome)]
Step 1: alpha-D-Glucose => alpha-D-Glucose 6-phosphate. ATP + alpha-D-Glucose <=> ADP + alpha-D-Glucose 6-phosphate (R01786, EC 2.7.1.2). Catalysed by glucokinase: FCN45_13635.
Step 2: alpha-D-Glucose 6-phosphate <=> D-Fructose 6-phosphate (R13199, EC 5.3.1.9). Catalysed by glucose-6-phosphate isomerase: FCN45_01285.
Step 3: D-Fructose 6-phosphate => D-Fructose 1,6-bisphosphate. ATP + D-Fructose 6-phosphate <=> ADP + D-Fructose 1,6-bisphosphate (R00756, EC 2.7.1.11). Catalysed by 6-phosphofructokinase 1: FCN45_09200, pfkA (FCN45_18940).
Step 4: D-Fructose 1,6-bisphosphate <=> Glycerone phosphate + D-Glyceraldehyde 3-phosphate (R01068, EC 4.1.2.13). Catalysed by fructose-bisphosphate aldolase, class II: FCN45_09215, FCN45_12030, fbaA (FCN45_15515), FCN45_16540, FCN45_16545; fructose-bisphosphate aldolase, class I: fbaB (FCN45_12675).
Step 5: Glycerone phosphate <=> D-Glyceraldehyde 3-phosphate. D-Glyceraldehyde 3-phosphate <=> Glycerone phosphate (R01015, EC 5.3.1.1). Catalysed by triosephosphate isomerase (TIM): tpiA (FCN45_18865).
Step 6: D-Glyceraldehyde 3-phosphate <=> 3-Phospho-D-glyceroyl phosphate. D-Glyceraldehyde 3-phosphate + Orthophosphate + NAD+ <=> 3-Phospho-D-glyceroyl phosphate + NADH + H+ (R01061, EC 1.2.1.12). Catalysed by glyceraldehyde 3-phosphate dehydrogenase (phosphorylating): gapA (FCN45_10665), gap (FCN45_11470).
Step 7: 3-Phospho-D-glyceroyl phosphate <=> 3-Phospho-D-glycerate. ATP + 3-Phospho-D-glycerate <=> ADP + 3-Phospho-D-glyceroyl phosphate (R01512, EC 2.7.2.3). Catalysed by phosphoglycerate kinase: FCN45_15520.
Step 8: 3-Phospho-D-glycerate <=> 2-Phospho-D-glycerate. 2-Phospho-D-glycerate <=> 3-Phospho-D-glycerate (R01518, EC 5.4.2.11). Catalysed by 2,3-bisphosphoglycerate-dependent phosphoglycerate mutase: gpmA (FCN45_05990); 2,3-bisphosphoglycerate-dependent phosphoglycerate mutase: gpmB (FCN45_03090).
Step 9: 2-Phospho-D-glycerate <=> Phosphoenolpyruvate. 2-Phospho-D-glycerate <=> Phosphoenolpyruvate + H2O (R00658, EC 4.2.1.11). Catalysed by enolase 1/2/3: FCN45_14990.
Step 10: Phosphoenolpyruvate => Pyruvate. ATP + Pyruvate <=> ADP + Phosphoenolpyruvate (R00200, EC 2.7.1.40). Catalysed by pyruvate kinase: pykF (FCN45_08705), pyk (FCN45_11000).

[Gluconeogenesis, oxaloacetate => fructose-6P (module M00003, complete in this genome)]
Step 1: Oxaloacetate => Phosphoenolpyruvate. ATP + Oxaloacetate <=> ADP + Phosphoenolpyruvate + CO2 (R00341, EC 4.1.1.49). Catalysed by phosphoenolpyruvate carboxykinase (ATP): pckA (FCN45_17995).
Step 2: Phosphoenolpyruvate <=> 2-Phospho-D-glycerate. Reaction R00658 (FCN45_14990), as in step 9 of module M00001.
Step 3: 2-Phospho-D-glycerate <=> 3-Phospho-D-glycerate. Reaction R01518 (gpmA, gpmB), as in step 8 of module M00001.
Step 4: 3-Phospho-D-glycerate <=> 3-Phospho-D-glyceroyl phosphate. Reaction R01512 (FCN45_15520), as in step 7 of module M00001.
Step 5: 3-Phospho-D-glyceroyl phosphate <=> D-Glyceraldehyde 3-phosphate. Reaction R01061 (gapA, gap), as in step 6 of module M00001.
Step 6: D-Glyceraldehyde 3-phosphate <=> Glycerone phosphate. Reaction R01015 (tpiA), as in step 5 of module M00001.
Step 7: Glycerone phosphate + D-Glyceraldehyde 3-phosphate <=> D-Fructose 1,6-bisphosphate. Reaction R01068 (FCN45_09215, FCN45_12030, fbaA, FCN45_16540, FCN45_16545, fbaB), as in step 4 of module M00001.
Step 8: D-Fructose 1,6-bisphosphate => D-Fructose 6-phosphate. D-Fructose 1,6-bisphosphate + H2O <=> D-Fructose 6-phosphate + Orthophosphate (R00762, EC 3.1.3.11). Catalysed by fructose-1,6-bisphosphatase II: glpX (FCN45_18845); fructose-1,6-bisphosphatase I: FCN45_17030.

[Pyruvate oxidation, pyruvate => acetyl-CoA (module M00307, complete in this genome)]
Step 1: Pyruvate + Thiamin diphosphate => 2-(alpha-Hydroxyethyl)thiamine diphosphate. Pyruvate + Thiamin diphosphate <=> 2-(alpha-Hydroxyethyl)thiamine diphosphate + CO2 (R00014, EC 1.2.4.1). Catalysed by pyruvate dehydrogenase E1 component: aceE (FCN45_03530).
Step 2: 2-(alpha-Hydroxyethyl)thiamine diphosphate + Enzyme N6-(lipoyl)lysine <=> [Dihydrolipoyllysine-residue acetyltransferase] S-acetyldihydrolipoyllysine + Thiamin diphosphate (R03270, EC 1.2.4.1). Catalysed by pyruvate dehydrogenase E1 component: aceE.
Step 3: [Dihydrolipoyllysine-residue acetyltransferase] S-acetyldihydrolipoyllysine <=> Acetyl-CoA + Enzyme N6-(dihydrolipoyl)lysine. Acetyl-CoA + Enzyme N6-(dihydrolipoyl)lysine <=> CoA + [Dihydrolipoyllysine-residue acetyltransferase] S-acetyldihydrolipoyllysine (R02569, EC 2.3.1.12). Catalysed by pyruvate dehydrogenase E2 component (dihydrolipoyllysine-residue acetyltransferase): aceF (FCN45_03535).
- Alternative to steps 1-3: Pyruvate => Acetyl-CoA. Pyruvate + CoA + NAD+ <=> Acetyl-CoA + CO2 + NADH + H+ (R00209, EC 1.2.1.104). Catalysed by pyruvate dehydrogenase E1 component: aceE; dihydrolipoyl dehydrogenase: lpdA (FCN45_03540); pyruvate dehydrogenase E2 component (dihydrolipoyllysine-residue acetyltransferase): aceF. Alternatively: 2 Reduced ferredoxin + Acetyl-CoA + CO2 + 2 H+ <=> 2 Oxidized ferredoxin + Pyruvate + CoA (R01196, EC 1.2.7.1). Catalysed by pyruvate-ferredoxin/flavodoxin oxidoreductase: nifJ (FCN45_10155). Alternatively: Pyruvate + CoA + Oxidized flavodoxin <=> Acetyl-CoA + CO2 + Reduced flavodoxin (R10866, EC 1.2.8.1). Catalysed by pyruvate-ferredoxin/flavodoxin oxidoreductase: nifJ.
Step 4: Enzyme N6-(dihydrolipoyl)lysine <=> Enzyme N6-(lipoyl)lysine. Enzyme N6-(dihydrolipoyl)lysine + NAD+ <=> Enzyme N6-(lipoyl)lysine + NADH + H+ (R07618, EC 1.8.1.4). Catalysed by dihydrolipoyl dehydrogenase: lpdA.

[Further reactions]
- alpha-D-Glucose <=> beta-D-Glucose (R01602, EC 5.1.3.3). Catalysed by aldose 1-epimerase: galM (FCN45_05995).
- beta-D-Glucose => beta-D-Glucose 6-phosphate. ATP + beta-D-Glucose <=> ADP + beta-D-Glucose 6-phosphate (R01600, EC 2.7.1.2). Catalysed by glucokinase: FCN45_13635.
- alpha-D-Glucose 6-phosphate <=> beta-D-Glucose 6-phosphate (R02739, EC 5.1.3.15, 5.3.1.9). Catalysed by glucose-6-phosphate 1-epimerase: FCN45_10670; glucose-6-phosphate isomerase: FCN45_01285.
- alpha-D-Glucose 6-phosphate <=> beta-D-Fructose 6-phosphate (R02740, EC 5.3.1.9). Catalysed by glucose-6-phosphate isomerase: FCN45_01285.
- Pyruvate <=> Phosphoenolpyruvate. ATP + Pyruvate + H2O <=> AMP + Phosphoenolpyruvate + Orthophosphate (R00199, EC 2.7.9.2). Catalysed by pyruvate, water dikinase: ppsA (FCN45_08640).
- Acetate => Acetyl-CoA. ATP + Acetate + CoA <=> AMP + Diphosphate + Acetyl-CoA (R00235, EC 6.2.1.1). Catalysed by acetyl-CoA synthetase: acs (FCN45_01745).
- Acetaldehyde <=> Acetate. Acetaldehyde + NADP+ + H2O <=> Acetate + NADPH + H+ (R00711, EC 1.2.1.-). Catalysed by aldehyde dehydrogenase: FCN45_04745, FCN45_07990.
- Ethanol <=> Acetaldehyde. Ethanol + NADP+ <=> Acetaldehyde + NADPH + H+ (R00746, EC 1.1.1.2). Catalysed by alcohol/geraniol dehydrogenase (NADP+): FCN45_21310; alcohol dehydrogenase (NADP+): FCN45_01630, FCN45_20865.
- Ethanol <=> Acetaldehyde. Ethanol + NAD+ <=> Acetaldehyde + NADH + H+ (R00754, EC 1.1.1.1). Catalysed by S-(hydroxymethyl)glutathione dehydrogenase / alcohol dehydrogenase: FCN45_12880; acetaldehyde dehydrogenase / alcohol dehydrogenase: adhE (FCN45_10555); alcohol dehydrogenase, propanol-preferring: adhP (FCN45_04750).
- D-Glucose 1-phosphate => alpha-D-Glucose. D-Glucose 1-phosphate + H2O <=> alpha-D-Glucose + Orthophosphate (R00947, EC 3.1.3.10). Catalysed by glucose-1-phosphatase: FCN45_07140; glucose-1-phosphatase: yihX (FCN45_19285).
- D-Glucose 1-phosphate <=> alpha-D-Glucose 6-phosphate (R00959, EC 5.4.2.2). Catalysed by phosphoglucomutase: FCN45_05765.
- D-Glucose => alpha-D-Glucose 6-phosphate. Protein N(pi)-phospho-L-histidine + D-Glucose <=> Protein histidine + alpha-D-Glucose 6-phosphate (R02738, EC 2.7.1.199). Catalysed by sugar PTS system EIIA component: FCN45_13780; glucose PTS system EIICB or EIICBA component: ptsG (FCN45_07670); maltose/glucose PTS system EIICB component: malX (FCN45_09000), FCN45_10285, FCN45_22125.
- Salicin => Salicin 6-phosphate. Protein N(pi)-phospho-L-histidine + Salicin <=> Protein histidine + Salicin 6-phosphate (R04394, EC 2.7.1.-). Catalysed by beta-glucoside (arbutin/salicin/cellobiose) PTS system EIICB component: ascF (FCN45_22395); sugar PTS system EIIA component: FCN45_13780.
- Salicin 6-phosphate => beta-D-Glucose 6-phosphate. Salicin 6-phosphate + H2O <=> Salicyl alcohol + beta-D-Glucose 6-phosphate (R05134, EC 3.2.1.86). Catalysed by 6-phospho-beta-glucosidase: FCN45_22675; 6-phospho-beta-glucosidase: ascB (FCN45_20350), FCN45_21785, FCN45_22185, FCN45_22390.
- Arbutin => Arbutin 6-phosphate. Protein N(pi)-phospho-L-histidine + Arbutin <=> Protein histidine + Arbutin 6-phosphate (R05132, EC 2.7.1.-). Catalysed by beta-glucoside (arbutin/salicin/cellobiose) PTS system EIICB component: ascF; sugar PTS system EIIA component: FCN45_13780.
- Arbutin 6-phosphate => beta-D-Glucose 6-phosphate. Arbutin 6-phosphate + H2O <=> Hydroquinone + beta-D-Glucose 6-phosphate (R05133, EC 3.2.1.86). Catalysed by 6-phospho-beta-glucosidase: FCN45_22675; 6-phospho-beta-glucosidase: ascB, FCN45_21785, FCN45_22185, FCN45_22390.

[Other genes on the map]
- FCN45_01820: c-type cytochrome [K06150; EC 1.1.99.3]

[Modules complete in this genome]
- Glycolysis, core module involving three-carbon compounds (M00002)
- Gluconeogenesis, oxaloacetate => fructose-6P (M00003)
- Glycolysis (Embden-Meyerhof pathway), glucose => pyruvate (M00001)
- Pyruvate oxidation, pyruvate => acetyl-CoA (M00307)
